Terpenoid backbone biosynthesis in Ligilactobacillus pobuzihii
Subsystem of Lactobacillus pobuzihii strain NBRC 103219 (Tjmoutinho/Lactobacillus), a genome-scale metabolic model of Ligilactobacillus pobuzihii. It holds 10 reactions and 10 genes.
The model file names no subsystems; reactions are grouped by the subsystem or pathway that their identifiers have in BiGG, VMH, KEGG or MetaCyc, so a group may be only a fragment of its pathway.

reaction | equation | compartment | EC | gene rule | PMID
rxn03908_c: ATP:4-(Cytidine 5'-diphospho)-2-C-methyl-D-erythritol 2-phosphotransferase | ATP + 4--cytidine5-diphospho-2-C-methyl-D-erythritol ⇌ ADP + H+ + 2-phospho-4--cytidine5-diphospho-2-C-methyl-D-erythritol | cytosol | 2.7.1.148 | 449659_._4_._peg_._2088 | -
rxn01607_c: ATP:(R)-mevalonate 5-phosphotransferase | ATP + Mevalonic acid ⇌ ADP + H+ + 5-phosphomevalonate | cytosol | 2.7.1.36 | 449659_._4_._peg_._231 or 449659_._4_._peg_._930 | -
rxn02322_c: ATP:(R)-5-phosphomevalonate phosphotransferase | ATP + H+ + 5-phosphomevalonate ⇌ ADP + 5-diphosphomevalonate | cytosol | 2.7.4.2 | 449659_._4_._peg_._233 | -
rxn00829_c: ATP:(R)-5-diphosphomevalonate carboxy-lyase (adding ATP; isopentenyl-diphosphate-forming) | ATP + 5-diphosphomevalonate → ADP + Phosphate + CO2 + Isopentenyldiphosphate | cytosol | 4.1.1.33 | 449659_._4_._peg_._232 | -
rxn00830_c: Isopentenyl-diphosphate delta3-delta2-isomerase | Isopentenyldiphosphate ⇌ DMAPP | cytosol | 5.3.3.2 | 449659_._4_._peg_._851 or 449659_._4_._peg_._234 | -
rxn01213_c: Dimethylallyl-diphosphate:isopentenyl-diphosphate | Isopentenyldiphosphate + DMAPP → PPi + H+ + Geranyldiphosphate | cytosol | 2.5.1.1 | 449659_._4_._peg_._254 | -
rxn01466_c: Geranyl-diphosphate:isopentenyl-diphosphate geranyltrans-transferase | Isopentenyldiphosphate + Geranyldiphosphate → PPi + H+ + Farnesyldiphosphate | cytosol | 2.5.1.10 | 449659_._4_._peg_._254 or 449659_._4_._peg_._254 | -
rxn09345_c: Undecaprenyl diphosphate synthase | 8 Isopentenyldiphosphate + Farnesyldiphosphate ⇌ 8 PPi + 8 H+ + Bactoprenyl diphosphate | cytosol | 2.5.1.31 | 449659_._4_._peg_._75 | -
rxn13477_c: (2E,6E)-farnesyl-diphosphate:isopentenyl-diphosphate farnesyltranstransferase (adding 3 isopentenyl units) | 3 Isopentenyldiphosphate + Farnesyldiphosphate → 3 PPi + 3 H+ + all-trans-Hexaprenyl diphosphate | cytosol | 2.5.1.83 | - | -
rxn01500_c: (R)-Mevalonate:NAD+ oxidoreductase (CoA-acetylating) | 2 NAD + CoA + Mevalonic acid ⇌ 2 NADH + 2 H+ + HMG-CoA | cytosol | 1.1.1.88 | 449659_._4_._peg_._2096 | -